Path2Models BMID000000142586: Folate biosynthesis
Organism: Brucella melitensis (strain M28)
27 reactions and 17 genes.
The model assigns no subsystems; reactions are grouped by the KEGG pathway of their KEGG reaction, so a group may be only a fragment of its pathway. Arrows are two-way because the pipeline did not curate directions.

- H(+) + NADH(2-) + folate <=> dihydrofolate(2-) + NAD(+) in the intracellular. dihydrofolate:NAD+ oxidoreductase (EC 1.5.1.3), encoded by BM28_A1410.
- H(+) + NADH(2-) + dihydrofolate(2-) <=> (6S)-5,6,7,8-tetrahydrofolate + NAD(+) in the intracellular. 5,6,7,8-tetrahydrofolate:NAD+ oxidoreductase (EC 1.5.1.3), encoded by BM28_A1410.
- 2 H(+) + 2 NADH(2-) + folate <=> (6S)-5,6,7,8-tetrahydrofolate + 2 NAD(+) in the intracellular. 5,6,7,8-tetrahydrofolate:NAD+ oxidoreductase (EC 1.5.1.3), encoded by BM28_A1410.
- H(+) + dihydrofolate(2-) + NADPH <=> NADP(+) + (6S)-5,6,7,8-tetrahydrofolate in the intracellular. 5,6,7,8-tetrahydrofolate:NADP+ oxidoreductase (EC 1.5.1.3), encoded by BM28_A1410.
- H(+) + NADPH + folate <=> dihydrofolate(2-) + NADP(+) in the intracellular. dihydrofolate:NADP+ oxidoreductase (EC 1.5.1.3), encoded by BM28_A1410.
- H(+) + dihydrofolate(2-) + ADP + phosphate <=> ATP + L-glutamate + 7,8-dihydropteroate in the intracellular. 7,8-dihydropteroate:L-glutamate ligase (ADP-forming) (EC 6.3.2.12, 6.3.2.17), encoded by BM28_A2091.
- 2-Amino-4-hydroxy-6-hydroxymethyl-7,8-dihydropteridine diphosphate + 4-aminobenzoate <=> diphosphate(3-) + 7,8-dihydropteroate in the intracellular. 2-amino-4-hydroxy-6-hydroxymethyl-7,8-dihydropteridine-diphosphate:4-aminobenzoate 2-amino-4-hydroxydihydropteridine-6-methenyltransferase (EC 2.5.1.15), encoded by BM28_A1040.
- H2O + 7,8-dihydropteroate <=> 4-aminobenzoate + 2-amino-6-(hydroxymethyl)-7,8-dihydropteridin-4-ol in the intracellular. 2-amino-4-hydroxy-6-hydroxymethyl-7,8-dihydropteridine:4-aminobenzoate 2-amino-4-hydroxydihydropteridine-6-methenyltransferase (EC 2.5.1.15), encoded by BM28_A1040.
- H(+) + 2-Amino-4-hydroxy-6-hydroxymethyl-7,8-dihydropteridine diphosphate + AMP <=> ATP + 2-amino-6-(hydroxymethyl)-7,8-dihydropteridin-4-ol in the intracellular. ATP:2-amino-4-hydroxy-6-hydroxymethyl-7,8-dihydropteridine 6'-pyrophosphotransferase (EC 2.7.6.3), encoded by BM28_A1042.
- 7,8-dihydroneopterin <=> glycolaldehyde + 2-amino-6-(hydroxymethyl)-7,8-dihydropteridin-4-ol in the intracellular. 2-amino-4-hydroxy-6-(D-erythro-1,2,3-trihydroxypropyl)-7,8-dihydropteridine glycolaldehyde-lyase (EC 4.1.2.25), encoded by BM28_A1041.
- H(+) + pyruvate + 4-aminobenzoate <=> 4-amino-4-deoxychorismate(1-) in the intracellular. 4-amino-4-deoxychorismate pyruvate-lyase (EC 4.1.3.38), encoded by BM28_B0082.
- chorismate(2-) + L-glutamine zwitterion <=> 4-amino-4-deoxychorismate(1-) + L-glutamate in the intracellular. chorismate:L-glutamine aminotransferase (EC 2.6.1.85), encoded by BM28_B0083.
- Tetrahydrofolyl-[Glu](n) + ATP + L-glutamate <=> Tetrahydrofolyl-[Glu](n) + ADP + phosphate in the intracellular. Tetrahydrofolyl-[Glu](n):L-glutamate gamma-ligase (ADP-forming) (EC 6.3.2.17), encoded by BM28_A2091.
- ATP + (6S)-5,6,7,8-tetrahydrofolate + L-glutamate <=> a tetrahydrofolate-glutamate + ADP + phosphate in the intracellular. Tetrahydrofolate:L-glutamate gamma-ligase (ADP-forming) (EC 6.3.2.17), encoded by BM28_A2091.
- H2O + GTP <=> diphosphate(3-) + cyclic pyranopterin monophosphate hydrate in the intracellular. GTP 8,9-lyase (cyclic pyranopterin monophosphate-forming) (EC 4.1.99.18), encoded by BM28_A0969 or BM28_A1149.
- cyclic pyranopterin monophosphate hydrate + 2 a sulfur acceptor <=> Molybdopterin in the intracellular. R09395, encoded by BM28_A0704 or BM28_A0705.
- 2 H(+) + 2 NADPH + folate <=> 2 NADP(+) + (6S)-5,6,7,8-tetrahydrofolate in the intracellular. 5,6,7,8-tetrahydrofolate:NADP+ oxidoreductase (EC 1.5.1.3), encoded by BM28_A1410.
- 3 H(+) + 7-cyano-7-deazaguanine + 2 NADPH <=> 7-ammoniomethyl-7-deazaguanine + 2 NADP(+) in the intracellular. 7-aminomethyl-7-carbaguanine:NADP+ oxidoreductase (EC 1.7.1.13), encoded by BM28_A1191.
- H(+) + H2O + GTP <=> Formamidopyrimidine nucleoside triphosphate in the intracellular. GTP 8,9-hydrolase (EC 3.5.4.16), encoded by BM28_A1087.
- H2O + Formamidopyrimidine nucleoside triphosphate <=> 2 H(+) + formate + triaminopyrimidine triphosphate in the intracellular. formamidopyrimidine nucleoside triphosphate amidohydrolase (EC 3.5.4.16), encoded by BM28_A1087.
- H(+) + triaminopyrimidine triphosphate <=> 2,5-Diamino-6-(5'-triphosphoryl-3',4'-trihydroxy-2'-oxopentyl)- amino-4-oxopyrimidine in the intracellular. 2,5-Diaminopyrimidine nucleoside triphosphate mutase (EC 3.5.4.16), encoded by BM28_A1087.
- H(+) + H2O + 7,8-dihydroneopterin 3'-triphosphate(4-) <=> 2,5-Diamino-6-(5'-triphosphoryl-3',4'-trihydroxy-2'-oxopentyl)- amino-4-oxopyrimidine in the intracellular. 2-Amino-4-hydroxy-6-(erythro-1,2,3-trihydroxypropyl) dihydropteridine triphosphate hydrolase (EC 3.5.4.16), encoded by BM28_A1087.
- H(+) + H2O + 7-cyano-7-deazaguanine + ADP + phosphate <=> NH4(+) + ATP + 7-carboxy-7-deazaguanine in the intracellular. 7-carboxy-7-carbaguanine:ammonia ligase (ADP-forming) (EC 6.3.4.20), encoded by BM28_A1960.
- H(+) + 6-carboxy-5,6,7,8-tetrahydropterin <=> NH4(+) + 7-carboxy-7-deazaguanine in the intracellular. 6-carboxy-5,6,7,8-tetrahydropterin ammonia-lyase (EC 4.3.99.3), encoded by BM28_A1962.
- 3 H2O + 7,8-dihydroneopterin 3'-triphosphate(4-) <=> 2 H(+) + 3 phosphate + 7,8-dihydroneopterin in the intracellular. 2-Amino-4-hydroxy-6-(erythro-1,2,3-trihydroxypropyl) dihydropteridine triphosphate phosphohydrolase (alkaline optimum) (EC 3.1.3.1), encoded by BM28_A1209.
- H(+) + triphosphate(4-) + 6-pyruvoyl-5,6,7,8-tetrahydropterin <=> H(+) + 7,8-dihydroneopterin 3'-triphosphate(4-) in the intracellular. 2-amino-4-hydroxy-6-(erythro-1,2,3-trihydroxypropyl) dihydropteridine triphosphate lyase (EC 4.2.3.12), encoded by BM28_A1961.
- H(+) + H2O + 7,8-dihydroneopterin 3'-triphosphate(4-) <=> 2 H(+) + 6-carboxy-5,6,7,8-tetrahydropterin + triphosphate(4-) + acetaldehyde in the intracellular. 7,8-dihydroneopterin 3'-triphosphate acetaldehyde-lyase (6-carboxy-5,6,7,8-tetrahydropterin and triphosphate-forming) (EC 4.1.2.50), encoded by BM28_A1961.